AGORA2 Bacillus cereus VD154, a genome-scale metabolic model of Bacillus cereus VD154: subsystems with one or two reactions

Chlorocyclohexane and chlorobenzene degradation
- 2-Chloro-cis,cis-muconate + H+ ⇌ Hydrochloric Acid + trans-4-Carboxymethylenebut-2-en-4-olide in the cytosol. 2-chloro-2,5-dihydro-5-oxofuran-2-acetate lyase (decyclizing), encoded by WP_000864636.1.
- 2-Chloro-2,5-dihydro-5-oxofuran-2-acetate ⇌ 3-Chloro-cis,cis-muconate + H+ in the cytosol. (2R)-2-chloro-2,5-dihydro-5-oxofuran-2-acetate lyase (ring-opening), encoded by WP_000864636.1.

D-Arginine and D-ornithine metabolism
- 2-Oxocarboxylate + D-arginine ⇌ 5-Guanidino-2-oxopentanoate + D-Amino acid + H+ in the cytosol. D-Arginine:2-oxoglutarate aminotransferase, encoded by WP_000648383.1 or WP_000312920.1.
- 2-Oxocarboxylate + D-ornithinium(1+) ⇌ 5-amino-2-oxopentanoic acid + D-Amino acid + H+ in the cytosol. D-Ornithine:2-oxoglutarate aminotransferase, encoded by WP_000312920.1 or WP_000648383.1.

Toluene degradation
- (Hydroxymethylphenyl)succinyl-CoA + NAD+ ⇌ Benzoylsuccinyl-CoA + H+ + NADH in the cytosol. (3S)-3-Hydroxyacyl-CoA:NAD+ oxidoreductase, encoded by IK5_RS04800 or IK5_RS23135 or WP_000486338.1.
- 4-Methylmuconolactone ⇌ 3-Methylmuconolactone in the cytosol. 4-Carboxymethyl-4-methylbut-2-en-1,4-olide methylmutase, encoded by WP_000839365.1.

Carbon fixation pathways in prokaryotes
- 3-hydroxypropanoyl-CoA(4-) ⇌ H2O + acryloyl-CoA(4-) in the cytosol. 3-Hydroxypropionyl-CoA hydro-lyase, encoded by WP_000406892.1 or WP_000939818.1 or WP_000914182.1 or IK5_RS20605 or WP_000911288.1 or WP_000111564.1.
- 3-hydroxypropanoyl-CoA(4-) + ADP + phosphate ⇌ 3-hydroxypropionate + ATP + CoA in the cytosol. 3-Hydroxypropionyl-CoA Synthatase, encoded by WP_000139779.1 or IK5_RS01195.

Glycine, serine and threonine metabolism
- 2-Aminobut-2-enoate + H2O ⇌ 2-Oxobutanoate + Ammonium in the cytosol. 2-Aminobut-2-enoate aminohydrolase (spontaneous), encoded by WP_001046634.1.

Tropane, piperidine and pyridine alkaloid biosynthesis
- Acetyl-CoA + Pseudotropine ⇌ Acetylpseudotropine + CoA in the cytosol. acetyl-CoA:pseudotropine O-acetyltransferase, encoded by IK5_RS18835 or WP_000764677.1.
- Acyl coenzyme A + Pseudotropine ⇌ CoA + H+ + O-Acylpseudotropine in the cytosol. acyl-CoA:pseudotropine O-acyltransferase, encoded by WP_000764677.1 or IK5_RS18835.

Phosphonate and phosphinate metabolism
- (2-Aminoethyl)phosphonate + Pyruvate → L-alanine + Phosphonoacetaldehyde in the cytosol. 2 aminoethylphosphonate pyruvate transaminase (EC 2.6.1.37), encoded by IK5_RS12870.

Indole alkaloid biosynthesis
- 17-O-Acetylnorajmaline + NADP+ ⇌ 1,2-Dihydrovomilenine + 2 H+ + NADPH in the cytosol. 17-O-acetylnorajmaline:NADP+ oxidoreductase, encoded by WP_000282589.1 or WP_000283356.1.

Atrazine degradation
- Biuret + H2O ⇌ Allophanate + Ammonium in the cytosol. biuret amidohydrolase, encoded by IK5_RS17825 or IK5_RS09040 or WP_000957048.1 or WP_000279455.1.
- Biuret + H2O + H+ ⇌ CO2 + Ammonium + Urea in the cytosol. Biuret amidohydrolase, encoded by WP_000279455.1 or IK5_RS17825 or IK5_RS09040 or WP_000957048.1.

C5-branched dibasic acid metabolism
- (3S)-Citryl-CoA ⇌ Acetyl-CoA + H+ + Oxaloacetate in the cytosol. (3S)-citryl-CoA oxaloacetate-lyase (acetyl-CoA-forming), encoded by IK5_RS29075.

Oxidative phosphorylation
- 4 H+ [cytosol] + 0.5 O2 [cytosol] + Ubiquinol-8 [cytosol] → H2O [cytosol] + 4 H+ [extracellular space] + Ubiquinone-8 [cytosol]. Cytochrome Cbb3 oxidase (Ubiquinol) (EC 1.10.3.10), encoded by 1053238.3.3563_8.peg or 1053238.3.3564_7.peg or 1053238.3.3565_6.peg or 1053238.3.3566_5.peg.
- H2O + Diphosphate → H+ + 2 phosphate in the cytosol. Inorganic Diphosphatase (EC 3.6.1.1), encoded by IK5_RS03730 or WP_000416874.1.

Nicotine degradation
- 2,3-Dimethylmalate ⇌ Propionate + Pyruvate in the cytosol. 2,3-Dimethylmalate pyruvate-lyase, encoded by WP_000963881.1.

tRNA Charging
- L-Glutamyl-tRNA(Glu) + H+ + NADPH → L-Glutamate 1-semialdehyde + NADP+ + tRNA (Glu) in the cytosol. glutamyl-tRNA reductase (EC 1.2.1.70), encoded by WP_000547868.1 or IK5_RS20365.
- ATP + L-glutamate + tRNA (Glu) → AMP + L-Glutamyl-tRNA(Glu) + Diphosphate in the cytosol. Glutamyl-tRNA synthetase (EC 6.1.1.17), encoded by IK5_RS24565.

Glycosphingolipid metabolism
- gibberellin A1(1-) + H2O → GA2 + D-Galactose in the cytosol. Beta-Galactosidase (EC 3.2.1.23), encoded by IK5_RS25575 or IK5_RS25640.

Arachidonic acid metabolism
- 5(S)-HPETE(1-) + 2 Reduced glutathione → 5(S)-HETE + Oxidized glutathione + H2O in the cytosol. Glutathione Peroxidase (EC 1.11.1.9), encoded by WP_000219440.1.

Ubiquinone synthesis
- Protein C-Terminal S-Farnesyl-L-Cysteine + S-Adenosyl-L-methionine → Protein C-Terminal S-Farnesyl-L-Cysteine Methyl Ester + S-Adenosyl-L-homocysteine + H+ in the cytosol. S-Adenosyl-L-Methionine:Protein-C-Terminal-S-Farnesyl-L-Cysteine O-Methyltransferase (EC 2.1.1.100), encoded by WP_000389102.1.

Biosynthesis of siderophore group nonribosomal peptides
- H2O + Isochorismate → 2,3-Dihydro-2,3-dihydroxybenzoate + Pyruvate in the cytosol. isochorismatase (EC 3.3.2.1), encoded by WP_000806319.1 or IK5_RS04345 or WP_001007284.1 or IK5_RS04340 or WP_000798726.1 or IK5_RS25760 or WP_000816754.1 or IK5_RS11490 or IK5_RS19315 or WP_000184427.1 or WP_000844891.1 or WP_000709539.1.
- Isochorismate → Pyruvate + Salicylic acid, o-Hydroxybenzoic acid in the cytosol. Isochorismate pyruvate-lyase (salicylate-forming) (EC 4.1.99.-), encoded by IK5_RS19045 or WP_000802107.1.

Taurine and hypotaurine metabolism
- L-cysteate(1-) + H+ → CO2 + Taurine in the cytosol. 3-Sulfoalanine Carboxy-Lyase (EC 4.1.1.15, 4.1.1.29), encoded by IK5_RS17760 or WP_000084896.1 or WP_001075302.1.
- L-arginine + Taurine ⇌ Ornithine + Taurocyamine in the cytosol. L-arginine:taurine amidinotransferase, encoded by IK5_RS06565 or WP_000667670.1 or IK5_RS16770.

Histone phosphorylation
- Protein serine ⇌ [Protein]-D-serine in the cytosol. [Protein]-L-serine epimerase, encoded by WP_000773994.1 or WP_000109675.1 or IK5_RS20460 or IK5_RS15500.
- ATP + Protein histidine → ADP + H+ + Protein N-pros-phosphohistidine in the cytosol. ATP:protein-L-histidine N(pi)-phosphotransferase, encoded by WP_000034574.1 or IK5_RS21205.

Limonene and pinene degradation
- cis-2-Methyl-5-isopropylhexa-2,5-dienal + H2O + NAD+ ⇌ cis-2-Methyl-5-isopropylhexa-2,5-dienoic acid + 2 H+ + NADH in the cytosol. cis-2-Methyl-5-isopropylhexa-2,5-dienal dehydrogenase, encoded by IK5_RS08635 or WP_000591709.1 or IK5_RS01520 or WP_000414845.1.
- H2O + NAD+ + trans-2-Methyl-5-isopropylhexa-2,5-dienal ⇌ 2 H+ + NADH + trans-2-Methyl-5-isopropylhexa-2,5-dienoic acid in the cytosol. trans-2-Methyl-5-isopropylhexa-2,5-dienal dehydrogenase, encoded by WP_000414845.1 or IK5_RS01520 or IK5_RS08635 or WP_000591709.1.

Primary amine metabolism
- H2O + N-Methyl-2-oxoglutaramate ⇌ 2-Oxoglutarate + methylammonium in the cytosol. N-Methyl-2-oxoglutaramate methylamidohydrolase, encoded by WP_000390618.1 or WP_000759476.1 or WP_002180722.1 or WP_000405418.1 or WP_000379155.1 or WP_000875338.1 or WP_000859597.1.

Naphthalene degradation
- 2-Methylnaphthalene + Fumarate → Naphthyl-2-methyl-succinic acid in the cytosol. Spore photoproduct lyase (EC 4.1.99.-), encoded by WP_000802107.1 or IK5_RS19045.
- Naphthyl-2-methyl-succinic acid + Succinyl-CoA ⇌ Naphthyl-2-methyl-succinyl-CoA + Succinate in the cytosol. Acetyl-CoA:acetoacetyl-CoA transferase, alpha subunit (EC 2.8.3.8) (EC 2.8.3.-), encoded by IK5_RS00955 and IK5_RS00950.

Oxalate metabolism
- L-2,3-Diaminopropanoate + oxalyl-CoA ⇌ L-alpha-Amino-beta-oxalylaminopropionic acid + CoA + H+ in the cytosol. Oxalyl-CoA:L-2,3-diaminopropanoate N3-oxalyltransferase, encoded by WP_001210417.1.

Cyanoamino acid metabolism
- (Z)-Phenylacetaldehyde oxime ⇌ Benzyl cyanide + H2O in the cytosol. (Z)-phenylacetaldehyde-oxime hydro-lyase, encoded by WP_002182683.1 or WP_000390615.1 or IK5_RS00020 or IK5_RS25375.

Aminophosphonate metabolism
- H2O + Phosphonoacetaldehyde → Acetaldehyde + phosphate in the cytosol. phosphonoacetaldehyde hydrolase (EC 3.11.1.1), encoded by WP_000687402.1 or IK5_RS12875.

Lipoate metabolism
- ATP + Lipoate ⇌ lipoyl-AMP(1-) + Diphosphate in the cytosol. RE1944 (EC 2.3.1.65), encoded by IK5_RS13990.

Carbon fixation in photosynthetic organisms
- H2O + Sedoheptulose 1,7-bisphosphate → phosphate + Sedoheptulose 7-phosphate in the cytosol. Sedoheptulose 1,7-bisphosphate 1-phosphohydrolase, encoded by WP_000861836.1.

Others
- ATP + Dephospho-CoA + H+ ⇌ Adenine + 2-(5-triphosphoribosyl)-3-dephospho-CoA in the cytosol. triphosphoribosyl-dephospho-CoA synthase, encoded by IK5_RS09170 or WP_000517539.1 or IK5_RS27840.
- H2O + Peptide-L-methionine + Oxidized thioredoxin ⇌ Peptide-L-methionine (R)-S-oxide + Reduced thioredoxin in the cytosol. Peptide-methionine thioredoxin-disulfide S-oxidoreductase, encoded by IK5_RS28440.